One subsystem of model (cdalldorf/coralme), a genome-scale metabolic model of an organism or community that the file does not name: 45 reactions and 24 genes.
The model file names no subsystems; reactions are grouped by the subsystem or pathway that their identifiers have in BiGG, VMH, KEGG or MetaCyc, so a group may be only a fragment of its pathway.

1. Protocatechuate outher membrane transport
   3,4-Dihydroxybenzoate [extracellular space] <-> 3,4-Dihydroxybenzoate [periplasm]
   Genes: G_PA14_03590

2. 3-methylbutanoic acid transport via diffusion (extracellular to periplasm)
   3-Methylbutanoic acid [extracellular space] <-> 3-Methylbutanoic acid [periplasm]

3. 3OXOADPt LPAREN ex RPAREN
   3-Oxoadipate [extracellular space] <-> 3-Oxoadipate [periplasm]

4. 4-Hydroxybenzoate transport (extracellular)
   4-Hydroxybenzoate [extracellular space] <-> 4-Hydroxybenzoate [periplasm]
   Genes: G_PA14_02980

5. Adenosine transport via diffusion (extracellular to periplasm)
   Adenosine [extracellular space] <-> Adenosine [periplasm]
   Genes: G_PA14_02060

6. Benzoate transport via diffusion (extracellular to periplasm)
   Benzoate [extracellular space] <-> Benzoate [periplasm]

7. CHOLS LPAREN ex RPAREN
   Choline sulfate [extracellular space] <-> Choline sulfate [periplasm]

8. Chloramphenicol transport via TolC system
   Chloramphenicol [periplasm] + H+ [periplasm] -> Chloramphenicol [extracellular space] + H+ [cytosol]
   Genes: (G_PA14_05530 and G_PA14_05540 and G_PA14_05550) or (G_PA14_57880 and G_PA14_57870 and G_PA14_57850)

9. Fatty acid (dodecanoate) transport via facilitated irreversible diffusion (extracellular to periplasm)
   Dodecanoate (n-C12:0) [extracellular space] -> Dodecanoate (n-C12:0) [periplasm]
   Genes: G_PA14_47540 or G_PA14_60730

10. Ferric-dicitrate transport via ton system (extracellular)
   Fe(III)dicitrate [extracellular space] + H+ [periplasm] -> Fe(III)dicitrate [periplasm] + H+ [cytosol]
   Genes: G_PA14_13430 or G_PA14_21730

11. Ferric 2,3-dihydroxybenzoylserine transport via ton system (extracellular)
   Ferric 2,3-dihydroxybenzoylserine [extracellular space] + H+ [periplasm] -> Ferric 2,3-dihydroxybenzoylserine [periplasm] + H+ [cytosol]
   Genes: (G_PA14_72970 and G_PA14_51740 and G_PA14_58570) or (G_PA14_72970 and G_PA14_51740 and G_PA14_39650)

12. Fe-enterobactin transport via ton system (extracellular)
   Fe-enterobactin [extracellular space] + H+ [periplasm] -> Fe-enterobactin [periplasm] + H+ [cytosol]
   Genes: G_PA14_52230 or G_PA14_29350

13. Guanine transport via diffusion (extracellular to periplasm)
   Guanine [extracellular space] <-> Guanine [periplasm]
   Genes: G_PA14_02060

14. Hexadecanoate transport via facilitated irreversible diffusion (extracellular to periplasm)
   Hexadecanoate (n-C16:0) [extracellular space] -> Hexadecanoate (n-C16:0) [periplasm]
   Genes: G_PA14_47540 or G_PA14_60730

15. Hexadecenoate transport via facilitated irreversible diffusion (extracellular to periplasm)
   Hexadecenoate (n-C16:1) [extracellular space] -> Hexadecenoate (n-C16:1) [periplasm]
   Genes: G_PA14_47540 or G_PA14_60730

16. 4-hydroxyphenylacetate transport via diffusion (extracellular to periplasm)
   4-Hydroxyphenylacetate [extracellular space] <-> 4-Hydroxyphenylacetate [periplasm]

17. Inosine transport via diffusion (extracellular to periplasm)
   Inosine [extracellular space] <-> Inosine [periplasm]
   Genes: G_PA14_02060

18. Maltohexaose transport via diffusion (extracellular to periplasm) irreversible
   Maltohexaose [extracellular space] -> Maltohexaose [periplasm]

19. Octadecanoate transport via facilitated irreversible diffusion (extracellular to periplasm)
   Octadecanoate (n-C18:0) [extracellular space] -> Octadecanoate (n-C18:0) [periplasm]
   Genes: G_PA14_47540 or G_PA14_60730

20. Octadecenoate (n-C18:1) transport via facilitated irreversible diffusion (extracellular to periplasm)
   Octadecenoate (n-C18:1) [extracellular space] -> Octadecenoate (n-C18:1) [periplasm]
   Genes: G_PA14_47540 or G_PA14_60730

21. Protoheme transport irreversible out via diffusion (periplasm to extracellular)
   Protoheme [periplasm] -> Protoheme [extracellular space]

22. Salmochelin S4 Fe III transport via ton system extracellular
   H+ [periplasm] + Salmochelin-S4-Fe-III [extracellular space] -> H+ [cytosol] + Salmochelin-S4-Fe-III [periplasm]
   Genes: (G_PA14_39650 or G_PA14_52230 or G_PA14_29350) and G_PA14_72970

23. Toluene  outer membrane porin transport
   Toluene [extracellular space] <-> Toluene [periplasm]

24. Tetradecanoate transport via facilitated irreversible diffusion (extracellular to periplasm)
   Tetradecanoate (n-C14:0) [extracellular space] -> Tetradecanoate (n-C14:0) [periplasm]
   Genes: G_PA14_47540 or G_PA14_60730

25. Tetradecenoate transport via facilitated irreversible diffusion (extracellular to periplasm)
   Tetradecenoate (n-C14:1) [extracellular space] -> Tetradecenoate (n-C14:1) [periplasm]
   Genes: G_PA14_47540 or G_PA14_60730

26. Tetracycline transport via TolC system
   H+ [periplasm] + Tetracycline [periplasm] -> H+ [cytosol] + Tetracycline [extracellular space]
   Genes: (G_PA14_05530 and G_PA14_05540 and G_PA14_05550) or (G_PA14_57880 and G_PA14_57870 and G_PA14_57850)

27. Uridine transport via diffusion (extracellular to periplasm)
   Uridine [extracellular space] <-> Uridine [periplasm]
   Genes: G_PA14_02060

28. Vanillin transport via diffusion  extracellular to periplasm
   Vanillin [extracellular space] <-> Vanillin [periplasm]
   Genes: G_PA14_64720

29. Vanillate transport via diffusion  extracellular to periplasm
   Vanillate [extracellular space] <-> Vanillate [periplasm]
   Genes: G_PA14_64720 or G_PA14_02980

30. R 3 Hydroxy acid transport diffusion C40  extracellular to periplasm
   (R)-3-Hydroxybutanoate [periplasm] <-> (R)-3-Hydroxybutanoate [extracellular space]

31. Cobinamide transport via ton system (extermal)
   Cobinamide [extracellular space] + H+ [periplasm] -> Cobinamide [periplasm] + H+ [cytosol]
   Genes: G_PA14_47800

32. Minocycline transport via TolC system
   H+ [periplasm] + Minocycline [periplasm] -> H+ [cytosol] + Minocycline [extracellular space]
   Genes: (G_PA14_05530 and G_PA14_05550 and G_PA14_05540) or (G_PA14_05530 and G_PA14_65750 and G_PA14_05540)

33. Doxorubicin transport via TolC system
   Doxorubicin [periplasm] + H+ [periplasm] -> Doxorubicin [extracellular space] + H+ [cytosol]
   Genes: (G_PA14_05530 and G_PA14_05550 and G_PA14_05540) or (G_PA14_05530 and G_PA14_65750 and G_PA14_05540)

34. Fusidic acid transport via TolC system
   Fusidic acid [periplasm] + H+ [periplasm] -> Fusidic acid [extracellular space] + H+ [cytosol]
   Genes: (G_PA14_05530 and G_PA14_65750 and G_PA14_05540) or (G_PA14_05530 and G_PA14_65750)

35. Diphosphate transporter  periplasm
   Diphosphate [extracellular space] <-> Diphosphate [periplasm]
   Genes: G_PA14_21620

36. Ketogluconate transport via diffusion  extracellular to periplasm
   2-Dehydro-D-gluconate [extracellular space] <-> 2-Dehydro-D-gluconate [periplasm]

37. Deoxyuridine transport via diffusion (extracellular to periplasm)
   Deoxyuridine [extracellular space] <-> Deoxyuridine [periplasm]

38. Deoxycytidine transport via diffusion (extracellular to periplasm)
   Deoxycytidine [extracellular space] <-> Deoxycytidine [periplasm]

39. Butanediol transporter  external
   R R 2 3 Butanediol [extracellular space] <-> R R 2 3 Butanediol [periplasm]

40. Oxalate:Formate antiporter (extracellular to periplasm)
   Oxalate [periplasm] -> Oxalate [extracellular space]

41. Nitrogen transport
   Nitrogen [extracellular space] <-> Nitrogen [periplasm]

42. Rifampin transport via TolC system
   H+ [periplasm] + Rifampin [periplasm] -> H+ [cytosol] + Rifampin [extracellular space]
   Genes: (G_PA14_05530 and G_PA14_65750 and G_PA14_05540) or (G_PA14_05530 and G_PA14_65750)

43. Rifampin transport via diffusion (extracellular to periplasm)
   Rifampin [extracellular space] <-> Rifampin [periplasm]
   Genes: PA_s0001

44. Novobiocin transport via TolC system
   H+ [periplasm] + Novobiocin [periplasm] -> H+ [cytosol] + Novobiocin [extracellular space]
   Genes: G_PA14_05530 and G_PA14_05550 and G_PA14_05540

45. Novobiocin transport via diffusion (extracellular to periplasm)
   Novobiocin [extracellular space] <-> Novobiocin [periplasm]
   Genes: PA_s0001

Subsystem: Transport, Outer Membrane